Sulfur metabolism in Nostoc punctiforme PCC 73102
Subsystem of Nostoc_punctiforme_PCC_73102_net_KBase_model (jackmeersman/ComputationalBiologyResearch), a genome-scale metabolic model of Nostoc punctiforme PCC 73102. It holds 3 reactions and 8 genes.
The model file names no subsystems; reactions are grouped by the subsystem or pathway that their identifiers have in BiGG, VMH, KEGG or MetaCyc, so a group may be only a fragment of its pathway.

- APS + FADH2 -> FAD + AMP + 2 H+ + Sulfite in the cytosol_0. AMP sulfite acceptor oxidoreductase adenosine 5 phosphosulfate forming (EC 1.8.99.2), encoded by (kb|g.27055.CDS.2645) and (kb|g.27055.CDS.2709).
- 3-phosphoadenylylsulfate + trdrd -> Adenosine 3-5-bisphosphate + H+ + Sulfite + trdox in the cytosol_0. adenosine 3 5 bisphosphate sulfite oxidized thioredoxin oxidoreductase 3 phosphoadenosine 5 phosphosulfate forming (EC 1.8.4.8), encoded by kb|g.27055.CDS.5500.
- O2 + FMNH2 + methanesulfonate -> H2O + FMN + Formaldehyde + H+ + Sulfite in the cytosol_0. FMNH2-dependent monooxygenase (methanesulfonate) (EC 1.14.14.34), encoded by kb|g.27055.CDS.671 or kb|g.27055.CDS.6852 or kb|g.27055.CDS.509 or kb|g.27055.CDS.1477 or kb|g.27055.CDS.633.